glycine biosynthesis II in Dechloromonas agitata
Subsystem of 73030.0 (lanl/friendlyNets), a genome-scale metabolic model of Dechloromonas agitata. It holds 3 reactions.
The model file names no subsystems; reactions are grouped by the subsystem or pathway that their identifiers have in BiGG, VMH, KEGG or MetaCyc, so a group may be only a fragment of its pathway.

reaction | equation | compartment | EC | gene rule | PMID
RXN-8629 | DIHYDROLIPOYL-GCVH + NAD → PROTEIN-LIPOYLLYSINE + NADH + H+ | cytosol | 1.8.1.4 | - | -
glycine:H-protein-lipoyllysine oxidoreductase (decarboxylating, acceptor-amino-methylating) | Glycine + H+ + PROTEIN-LIPOYLLYSINE → CO2 + AMINOMETHYLDIHYDROLIPOYL-GCVH | cytosol | 1.4.4.2 | - | -
[protein]-8-S-aminomethyldihydrolipoyllysine:tetrahydrofolate aminomethyltransferase (ammonia-forming) | AMINOMETHYLDIHYDROLIPOYL-GCVH + Tetrahydrofolate → NH3 + 5-10-Methylenetetrahydrofolate + DIHYDROLIPOYL-GCVH | cytosol | 2.1.2.10 | - | -